Histidine metabolism in Bifidobacterium animalis subsp. lactis (strain BB-12)
Subsystem of Path2Models BMID000000141495, a genome-scale metabolic model of Bifidobacterium animalis subsp. lactis (strain BB-12). It holds 9 reactions and 9 genes.
The model assigns no subsystems; reactions are grouped by the KEGG pathway of their KEGG reaction, so a group may be only a fragment of its pathway. Arrows are two-way because the pipeline did not curate directions.

- ATP + 5-phosphoribosyl diphosphate <=> diphosphate(3-) + 1-(5-phospho-D-ribosyl)-ATP in the intracellular. 1-(5-phospho-D-ribosyl)-ATP:diphosphate phospho-alpha-D-ribosyl-transferase (EC 2.4.2.17), encoded by BIF_02247.
- H(+) + diphosphate(3-) + 1-(5-phosphoribosyl)-5'-AMP <=> 1-(5-phospho-D-ribosyl)-ATP + H2O in the intracellular. Phosphoribosyl-ATP pyrophosphohydrolase (EC 3.6.1.31), encoded by BIF_02246.
- 3-(imidazol-4-yl)-2-oxopropyl phosphate(2-) + L-glutamate <=> L-histidinol phosphate(1-) + 2-oxoglutarate in the intracellular. 5-Amino-2-oxopentanoate:2-oxoglutarate aminotransferase (EC 2.6.1.9), encoded by BIF_00143.
- 3-(imidazol-4-yl)-2-oxopropyl phosphate(2-) + H2O <=> D-erythro-1-(imidazol-4-yl)glycerol 3-phosphate(2-) in the intracellular. D-erythro-1-(Imidazol-4-yl)glycerol 3-phosphate hydro-lyase (EC 4.2.1.19), encoded by BIF_00842.
- H(+) + D-erythro-1-(imidazol-4-yl)glycerol 3-phosphate(2-) + 5-amino-1-(5-phospho-D-ribosyl)imidazole-4-carboxamide(2-) + L-glutamate <=> 5-[(5-phospho-1-deoxy-D-ribulos-1-ylimino)methylamino]-1-(5-phospho-D-ribosyl)imidazole-4-carboxamide + L-glutamine zwitterion in the intracellular. R04558 (EC 2.4.2.-, 4.1.3.-), encoded by BIF_01260 or BIF_00844.
- 1-(5-phospho-D-ribosyl)-5-[(5-phospho-D-ribosylamino)methylideneamino]imidazole-4-carboxamide(4-) <=> 5-[(5-phospho-1-deoxy-D-ribulos-1-ylimino)methylamino]-1-(5-phospho-D-ribosyl)imidazole-4-carboxamide in the intracellular. N-(5'-Phospho-D-ribosylformimino)-5-amino-1- (5''-phospho-D-ribosyl)-4-imidazolecarboxamide ketol-isomerase (EC 5.3.1.16), encoded by BIF_00845.
- 1-(5-phospho-D-ribosyl)-5-[(5-phospho-D-ribosylamino)methylideneamino]imidazole-4-carboxamide(4-) <=> 1-(5-phosphoribosyl)-5'-AMP + H2O in the intracellular. 1-(5-phospho-D-ribosyl)-AMP 1,6-hydrolase (EC 3.5.4.19), encoded by BIF_01259.
- H2O + L-histidinal + NAD(+) <=> 2 H(+) + NADH(2-) + L-histidine zwitterion in the intracellular. L-histidinal:NAD+ oxidoreductase (EC 1.1.1.23), encoded by BIF_00107.
- H(+) + NADH(2-) + L-histidinal <=> L-histidinol(1+) + NAD(+) in the intracellular. L-Histidinol:NAD+ oxidoreductase (EC 1.1.1.23), encoded by BIF_00107.

Genes: BIF_02247, BIF_00107, BIF_00143, BIF_00842, BIF_00845, BIF_01259, BIF_02246, BIF_01260, BIF_00844